AGORA2 Escherichia coli KTE8: Tryptophan metabolism
Organism: Escherichia coli KTE8
18 reactions and 29 genes.

1. 5-Hydroxy-L-Tryptophan Decarboxy-Lyase (5HLTDL), EC 4.1.1.28
   5-hydroxy-L-tryptophan + proton => Carbon dioxide + Serotonin  (cytosol)
   Genes: WCI_RS02780 or WP_001005579.1

2. 5-Hydroxykynurenamine Decarboxy-Lyase (5HXKYNDCL), EC 4.1.1.28
   5-hydroxykynurenine + proton => 5-Hydroxykynurenamine + Carbon dioxide  (cytosol)
   Genes: WCI_RS02780 or WP_001005579.1

3. Acetyl Coenzyme A C-Acetyltransferase (ACACT1r), EC 2.3.1.9
   2 Acetyl-CoA <=> Acetoacetyl-CoA + Coenzyme A  (cytosol)
   Genes: (WP_000531977.1 or WCI_RS03330 or WCI_RS11825 or WCI_RS11260 or WP_000438744.1) or (WCI_RS03330 or WCI_RS11260 or WCI_RS11825 or WP_000786514.1 or WP_000656014.1 or WCI_RS08945)

4. anthranilate synthase (ANS), EC 4.1.3.27
   chorismate + L-glutamine => anthranilate + L-glutamate + proton + Pyruvate  (cytosol)
   Genes: 1169328.3.1505_2_5.peg or 1169328.3.1506_1.peg or 1169328.3.2167_1.peg

5. anthranilate phosphoribosyltransferase (ANPRT), EC 2.4.2.18
   anthranilate + 5-Phospho-alpha-D-ribose 1-diphosphate => Diphosphate + N-(5-Phospho-D-ribosyl)anthranilate  (cytosol)
   Genes: 1169328.3.1505_2_5.peg

6. phosphoribosylanthranilate isomerase (PRAI), EC 5.3.1.24
   N-(5-Phospho-D-ribosyl)anthranilate <=> 1-(2-Carboxyphenylamino)-1-deoxy-D-ribulose 5-phosphate  (cytosol)
   Genes: 1169328.3.1504_9_6.peg

7. indole-3-glycerol-phosphate synthase (IGPS), EC 4.1.1.48
   1-(2-Carboxyphenylamino)-1-deoxy-D-ribulose 5-phosphate + proton => C-(3-Indolyl)-glycerol 3-phosphate + Carbon dioxide + Water  (cytosol)
   Genes: 1169328.3.1504_9_6.peg

8. tryptophan synthase (indoleglycerol phosphate) (TRPS1), EC 4.2.1.20
   C-(3-Indolyl)-glycerol 3-phosphate + L-serine => Glyceraldehyde 3-phosphate + Water + L-tryptophan  (cytosol)
   Genes: 1169328.3.1502_10.peg or 1169328.3.1503_11.peg

9. (1S,2R)-1-C-(indol-3-yl)glycerol 3-phosphate (TRPS3r), EC 4.2.1.20
   C-(3-Indolyl)-glycerol 3-phosphate <=> Glyceraldehyde 3-phosphate + Indole  (cytosol)
   Genes: (WCI_RS16390 and WCI_RS16385) or WCI_RS21185

10. tryptophan synthase (indole) (TRPS2), EC 4.2.1.122, 4.2.1.20
   Indole + L-serine => Water + L-tryptophan  (cytosol)
   Genes: (WCI_RS16385 and WCI_RS16390) or WCI_RS21185

11. L-Tryptophan Decarboxy-Lyase (LTDCL), EC 4.1.1.28
   proton + L-tryptophan => Carbon dioxide + Tryptamine  (cytosol)
   Genes: WP_001005579.1 or WCI_RS02780

12. Tryptophan 2-monooxygenase (L_TRPCOO), EC 1.13.12.3
   O2 + L-tryptophan => Carbon dioxide + Water + Indole-3-acetamide  (cytosol)

13. Tryptophanase (L-tryptophan) irreversible (TRPAS2i)
   Water + L-tryptophan => Indole + Ammonium + Pyruvate  (cytosol)

14. anthranilate synthase 2 (ANS2), EC 4.1.3.27
   chorismate + Ammonium => anthranilate + Water + proton + Pyruvate  (cytosol)
   Genes: (WCI_RS16375 and WCI_RS16370) or (WP_000052198.1 or WCI_RS21300)

15. 5-(2-Formylethyl)-4,6-dihydroxypicolinate: NADP+ Oxidoreductase (FEDHPNTOR)
   5-(beta-Formylethyl)-4,6-dihydroxypicolinate + Water + Nicotinamide adenine dinucleotide phosphate <=> 5-(beta-Carboxyethyl)-4,6-dihydroxypicolinate + 2 proton + Nicotinamide adenine dinucleotide phosphate - reduced  (cytosol)
   Genes: WP_000799949.1 or WP_001289157.1 or WCI_RS05490

16. 5-(2-Formylethyl)-4,6-dihydroxypicolinate: NAD+ Oxidoreductase (FEDHPOR)
   5-(beta-Formylethyl)-4,6-dihydroxypicolinate + Water + Nicotinamide adenine dinucleotide <=> 5-(beta-Carboxyethyl)-4,6-dihydroxypicolinate + 2 proton + Nicotinamide adenine dinucleotide - reduced  (cytosol)
   Genes: WP_001289157.1 or WP_000799949.1 or WCI_RS05490

17. Catalase (HMR_4227), EC 1.11.1.6
   2 3-hydroxyanthranilate + 4 O2 => Cinnavalininate + 2 Hydrogen peroxide + 4 proton + 2 superoxide  (cytosol)
   Genes: WCI_RS02845 or WCI_RS14600

18. Picolinic Acid Decarboxylase (PCLAD), EC 4.1.1.45
   cis,cis-2-amino-3-(3-oxoprop-1-enyl)but-2-enedioate + proton => 2-aminomuconate 6-semialdehyde(1-) + Carbon dioxide  (cytosol)
   Genes: WP_001298201.1

Genes: WCI_RS02780, WP_001005579.1, WP_000531977.1, WCI_RS03330, WCI_RS11825, WCI_RS11260, WP_000438744.1, WP_000786514.1, WP_000656014.1, WCI_RS08945, 1169328.3.1505_2_5.peg, 1169328.3.1506_1.peg, 1169328.3.2167_1.peg, WCI_RS16375, WCI_RS16370, WP_000052198.1, WCI_RS21300, WP_000799949.1, WP_001289157.1, WCI_RS05490, WCI_RS02845, WCI_RS14600, 1169328.3.1504_9_6.peg, WP_001298201.1, 1169328.3.1502_10.peg, 1169328.3.1503_11.peg, WCI_RS16385, WCI_RS16390, WCI_RS21185